Organism: Escherichia coli (strain K12)
Category: Metabolite Pathway / Metabolic

## Description
Phospholipids are membrane components in E. coli. The major phospholipids of E. coli are phosphatidylethanolamine, phosphatidylglycerol, and cardiolipin. All phospholipids contain sn-glycerol-3-phosphate esterified with fatty acids at the sn-1 and sn-2 positions. The reaction starts from a glycerone phosphate (dihydroxyacetone phosphate) produced in glycolysis. The glycerone phosphate is transformed into an sn-glycerol 3-phosphate (glycerol 3 phosphate) by NADPH-driven glycerol-3-phosphate dehydrogenase. sn-Glycerol 3-phosphate is transformed to a 1-acyl-sn-glycerol 3-phosphate (lysophosphatidic acid). This can be achieved by an sn-glycerol-3-phosphate acyltransferase that interacts either with a long-chain acyl-CoA or with an acyl-[acp]. The 1-acyl-sn-glycerol 3-phosphate is transformed into a 1,2-diacyl-sn-glycerol 3-phosphate (phosphatidic acid) through a 1-acylglycerol-3-phosphate O-acyltransferase. This compound is then converted into a CPD-diacylglycerol through a CTP phosphatidate cytididyltransferase. CPD-diacylglycerol can be transformed either into an L-1-phosphatidylserine or an L-1-phosphatidylglycerol-phosphate through a phosphatidylserine synthase or a phosphatidylglycerophosphate synthase, respectively. The L-1-phosphatidylserine transforms into L-1-phosphatidylethanolamine through a phosphatidylserine decarboxylase. On the other hand, L-1-phosphatidylglycerol-phosphate gets transformed into an L-1-phosphatidyl-glycerol through a phosphatidylglycerophosphatase. These 2 products combine to produce a cardiolipin and an ethanolamine. The L-1 phosphatidyl-glycerol can also interact with cardiolipin synthase resulting in a glycerol and a cardiolipin.

## References
PMID 8041620, PMID 9278503, PMID 16738553, PMID 10074094, PMID 6251087, PMID 6997313, PMID 1557036, PMID 2995358, PMID 2002065, PMID 9205837, PMID 3042771, PMID 7610040, PMID 3003065, PMID 8195097, PMID 9097040, PMID 2846511, PMID 8940025

Pathway: Phospholipid Biosynthesis CL(14:0/16:0/14:0/19:0cycw7) (SMP0592760)